GCF_000016525.1-checkpoint (canc1993/cheshire-gapfilling): Nitrogen metabolism
Organism: an organism or community that the file does not name
8 reactions and 9 genes.
The model file names no subsystems; reactions are grouped by the subsystem or pathway that their identifiers have in BiGG, VMH, KEGG or MetaCyc, so a group may be only a fragment of its pathway.

reaction | equation | compartment | EC | gene rule | PMID
ALLTN: Allantoinase | Allantoin + H2O -> Allantoate + H+ | cytosol | 3.5.2.5 | WP_011954222.1 | -
GLMS_syn: L-glutamate ferredoxin oxidoreductase | 2-Oxoglutarate + L-Glutamine + 2 H+ + 2 Reduced ferredoxin -> 2 L-Glutamate + 2 Oxidized ferredoxin | cytosol | 1.4.7.1 | WP_004036879.1 | -
NHFRBO: NADH:flavorubredoxin oxidoreductase | H+ + NADH + 2 Nitric oxide -> H2O + Nitrous oxide + NAD+ | cytosol | 1.7.1.14 | G_WP_004034206_1 or WP_011953762.1 or WP_011954457.1 | -
N2OR: Nitrous oxide reductase (nadh) | H+ + Nitrous oxide + NADH -> H2O + NAD+ + Nitrogen | cytosol | 1.7.99.6 | WP_011954512.1 | -
NIT1b: Nitrogenase | 16 ATP + 16 H2O + 4 Ferredoxin (reduced form 4:2) + Nitrogen -> 16 ADP + 6 H+ + H2 + 2 Ammonium + 16 Phosphate + 4 Ferredoxin (oxidized form 4:2) | cytosol | - | WP_011954712.1 | -
NORRDX: Nitric oxide reductase (rubredoxin) | 2 H+ + 2 Nitric oxide + 2 Rubredoxin reduced -> H2O + Nitrous oxide + 2 Rubredoxin oxidized | cytosol | - | G_WP_004034206_1 or WP_004034213.1 | -
UGLYCH: Ureidoglycolate hydrolase | 2 H+ + H2O + (-)-Ureidoglycolate -> CO2 + Glyoxylate + 2 Ammonium | cytosol | 3.5.3.19 | WP_011954038.1 | -
GLYCL_2: GLYCL 2 | CO2 + 5,10-Methylenetetrahydrofolate + NADH + Ammonium -> Glycine + NAD+ + 5,6,7,8-Tetrahydrofolate | cytosol | 2.1.2.10 | - | -